One subsystem of filtered-Reactions.tbl (DriesClose/Validation-PaRMMoSaHN), a genome-scale metabolic model of an organism or community that the file does not name: 17 reactions and 2 genes.

reaction | equation | compartment | EC | gene rule | PMID
ATP:2'-deoxy-5-hydroxymethylcytidine-5'-diphosphate phosphotransferase | ATP + 2'-Deoxy-5-hydroxymethylcytidine-5'-diphosphate <=> ADP + 2'-Deoxy-5-hydroxymethylcytidine-5'-triphosphate | cytosol | 2.7.4.6 | EGBHEG_24165 | -
ATP:UDP phosphotransferase | ATP + UDP <=> ADP + UTP | cytosol | 2.7.4.6 | EGBHEG_24165 | -
ATP:GDP phosphotransferase | ATP + GDP <=> ADP + GTP | cytosol | 2.7.4.6 | EGBHEG_24165 | -
ATP:nucleoside-diphosphate phosphotransferase | ATP + NDP <=> ADP + NTP | cytosol | 2.7.4.6 | EGBHEG_24165 | -
ATP:CDP phosphotransferase | ATP + CDP <=> ADP + CTP | cytosol | 2.7.4.6 | EGBHEG_24165 | -
ATP:IDP phosphotransferase | ATP + IDP <=> ADP + ITP | cytosol | 2.7.4.6 | EGBHEG_24165 | -
ATP:dTDP phosphotransferase | ATP + dTDP <=> ADP + TTP | cytosol | 2.7.4.6 | EGBHEG_24165 | -
ATP:dIDP phosphotransferase | ATP + dIDP <=> ADP + dITP | cytosol | 2.7.4.6 | EGBHEG_24165 | -
ATP:dADP phosphotransferase | ATP + dADP <=> ADP + dATP | cytosol | 2.7.4.6 | EGBHEG_24165 | -
ATP:dGDP phosphotransferase | ATP + dGDP <=> ADP + dGTP | cytosol | 2.7.4.6 | EGBHEG_24165 | -
ATP:dCDP phosphotransferase | ATP + dCDP <=> ADP + dCTP | cytosol | 2.7.4.6 | EGBHEG_24165 | -
ATP:dUDP phosphotransferase | ATP + dUDP <=> ADP + dUTP | cytosol | 2.7.4.6 | EGBHEG_24165 | -
2'-Deoxyadenosine 5'-diphosphate:oxidized-thioredoxin 2'-oxidoreductase | ADP + trdrd => H2O + dADP + trdox | cytosol | 1.17.4.1 | EGBHEG_24050 | -
2'-Deoxyribonucleoside diphosphate:oxidized-thioredoxin 2'-oxidoreductase | H2O + trdox + 2'-Deoxyribonucleoside diphosphate <=> trdrd + Ribonucleoside diphosphate | cytosol | 1.17.4.1 | EGBHEG_24050 | -
2'-Deoxyguanosine 5'-diphosphate:oxidized-thioredoxin 2'-oxidoreductase | GDP + trdrd => H2O + dGDP + trdox | cytosol | 1.17.4.1 | EGBHEG_24050 | -
2'-Deoxyuridine 5'-diphosphate:oxidized-thioredoxin 2'-oxidoreductase | UDP + trdrd => H2O + dUDP + trdox | cytosol | 1.17.4.1 | EGBHEG_24050 | -
2'-Deoxycytidine diphosphate:oxidized-thioredoxin 2'-oxidoreductase | CDP + trdrd => H2O + dCDP + trdox | cytosol | 1.17.4.1 | EGBHEG_24050 | -

Genes: EGBHEG_24165, EGBHEG_24050

Subsystem: guanosine deoxyribonucleotides de novo biosynthesis I